Pathway: Nucleotide metabolism - Chitinophaga sp. MD30
KEGG pathway chim01232
Organism: Chitinophaga sp. MD30 (Prokaryotes > Bacteria > Bacteroidota > Chitinophaga)
The steps and any description are KEGG's general ones. This genome's genes are matched to them by orthology.
Class: Pathway map

## Deoxyribonucleotide biosynthesis, ADP/GDP/CDP/UDP => dATP/dGTP/dCTP/dUTP (module M00053, complete in this genome)
(1) ADP => dADP. dADP + Thioredoxin disulfide + H2O <=> Thioredoxin + ADP (R02017, EC 1.17.4.1). Catalysed by ribonucleoside-diphosphate reductase alpha chain: CK934_02760, CK934_11840; ribonucleoside-diphosphate reductase beta chain: CK934_11845.
(2) dADP <=> dATP. ATP + dADP <=> ADP + dATP (R01137, EC 2.7.4.6). Catalysed by nucleoside-diphosphate kinase: CK934_18610.
(3) New starting compound: GDP => dGDP. dGDP + Thioredoxin disulfide + H2O <=> GDP + Thioredoxin (R02019, EC 1.17.4.1). Catalysed by ribonucleoside-diphosphate reductase alpha chain: CK934_02760, CK934_11840; ribonucleoside-diphosphate reductase beta chain: CK934_11845.
(4) dGDP <=> dGTP. ATP + dGDP <=> ADP + dGTP (R01857, EC 2.7.4.6). Catalysed by nucleoside-diphosphate kinase: CK934_18610.
(5) New starting compound: CDP => dCDP. dCDP + Thioredoxin disulfide + H2O <=> Thioredoxin + CDP (R02024, EC 1.17.4.1). Catalysed by ribonucleoside-diphosphate reductase alpha chain: CK934_02760, CK934_11840; ribonucleoside-diphosphate reductase beta chain: CK934_11845.
(6) dCDP <=> dCTP. ATP + dCDP <=> ADP + dCTP (R02326, EC 2.7.4.6). Catalysed by nucleoside-diphosphate kinase: CK934_18610.
(7) New starting compound: UDP <=> dUDP. dUDP + Thioredoxin disulfide + H2O <=> Thioredoxin + UDP (R02018, EC 1.17.4.1). Catalysed by ribonucleoside-diphosphate reductase alpha chain: CK934_02760, CK934_11840; ribonucleoside-diphosphate reductase beta chain: CK934_11845.
(8) dUDP <=> dUTP. ATP + dUDP <=> ADP + dUTP (R02331, EC 2.7.4.6). Catalysed by nucleoside-diphosphate kinase: CK934_18610.

## Guanine ribonucleotide biosynthesis, IMP => GDP,GTP (module M00050, complete in this genome)
(1) IMP => Xanthosine 5'-phosphate. IMP + NAD+ + H2O <=> Xanthosine 5'-phosphate + NADH + H+ (R01130, EC 1.1.1.205). Catalysed by IMP dehydrogenase: CK934_28910.
(2) Xanthosine 5'-phosphate => GMP. ATP + Xanthosine 5'-phosphate + Ammonia <=> AMP + Diphosphate + GMP (R01230, EC 6.3.5.2). Catalysed by GMP synthase (glutamine-hydrolysing): CK934_28325. Alternatively: ATP + Xanthosine 5'-phosphate + L-Glutamine + H2O <=> AMP + Diphosphate + GMP + L-Glutamate (R01231, EC 6.3.5.2). Catalysed by GMP synthase (glutamine-hydrolysing): CK934_28325.
(3) GMP <=> GDP. ATP + GMP <=> ADP + GDP (R00332, EC 2.7.4.8). Catalysed by guanylate kinase: CK934_06315.
(4) GDP <=> GTP. ATP + GDP <=> ADP + GTP (R00330, EC 2.7.4.6). Catalysed by nucleoside-diphosphate kinase: CK934_18610.

## Pyrimidine ribonucleotide biosynthesis, UMP => UDP/UTP,CDP/CTP (module M00052, complete in this genome)
(1) UMP <=> UDP. ATP + UMP <=> ADP + UDP (R00158, EC 2.7.4.22). Catalysed by uridylate kinase: CK934_05665.
(2) UDP <=> UTP. ATP + UDP <=> ADP + UTP (R00156, EC 2.7.4.6). Catalysed by nucleoside-diphosphate kinase: CK934_18610.
(3) UTP => CTP. ATP + UTP + Ammonia <=> ADP + Orthophosphate + CTP (R00571, EC 6.3.4.2). Catalysed by CTP synthase: CK934_27630. Alternatively: ATP + UTP + L-Glutamine + H2O <=> ADP + Orthophosphate + CTP + L-Glutamate (R00573, EC 6.3.4.2). Catalysed by CTP synthase: CK934_27630.
(4) CTP <=> CDP. ATP + CDP <=> ADP + CTP (R00570, EC 2.7.4.6). Catalysed by nucleoside-diphosphate kinase: CK934_18610.

## Pyrimidine deoxyribonucleotide biosynthesis, UDP => dTTP (module M00938, partly present)
(1) UDP <=> dUDP. Reaction R02018 (CK934_02760, CK934_11840, CK934_11845), as in step 7 of module M00053.
(2) dUDP <=> dUTP. Reaction R02331 (CK934_18610), as in step 8 of module M00053.
(3) dUTP => dUMP. dUTP + H2O <=> dUMP + Diphosphate (R02100, EC 3.6.1.23). Catalysed by dUTP diphosphatase: CK934_07280.
(4) dUMP => dTMP. dUMP + 5,10-Methylenetetrahydrofolate <=> Dihydrofolate + dTMP (R02101, EC 2.1.1.45). Catalysed by thymidylate synthase: CK934_12655.
(5) dTMP => dTDP. Reaction R02094. No gene is listed for this step.
(6) dTDP <=> dTTP. ATP + dTDP <=> ADP + dTTP (R02093, EC 2.7.4.6). Catalysed by nucleoside-diphosphate kinase: CK934_18610.

## Adenine ribonucleotide degradation, AMP => Urate (module M00958, partly present)
(1) AMP => IMP. Reaction R00181. No gene is listed for this step.
(2) IMP => Inosine. IMP + H2O <=> Inosine + Orthophosphate (R01126, EC 3.1.3.5). Catalysed by 5'-nucleotidase: CK934_02435; 5'/3'-nucleotidase: CK934_00310.
(3) From the substrate of step 1: AMP => Adenosine. AMP + H2O <=> Adenosine + Orthophosphate (R00183, EC 3.1.3.5). Catalysed by 5'-nucleotidase: CK934_02435; 5'/3'-nucleotidase: CK934_00310.
(4) Adenosine => Inosine. Adenosine + H2O <=> Inosine + Ammonia (R01560, EC 3.5.4.4). Catalysed by adenosine deaminase: CK934_15685.
(5) Inosine <=> Hypoxanthine. Inosine + Orthophosphate <=> Hypoxanthine + alpha-D-Ribose 1-phosphate (R01863, EC 2.4.2.1). Catalysed by purine-nucleoside phosphorylase: CK934_01555, CK934_27475.
(6) Hypoxanthine => Xanthine. Reaction R01768 or R01769. No gene is listed for this step.
(7) Xanthine => Urate. Reaction R02103 or R02107. No gene is listed for this step.

## Adenine ribonucleotide biosynthesis, IMP => ADP,ATP (module M00049, partly present)
(1) IMP => N6-(1,2-Dicarboxyethyl)-AMP. Reaction R01135. No gene is listed for this step.
(2) N6-(1,2-Dicarboxyethyl)-AMP => AMP. N6-(1,2-Dicarboxyethyl)-AMP <=> Fumarate + AMP (R01083, EC 4.3.2.2). Catalysed by adenylosuccinate lyase: CK934_19095.
(3) AMP <=> ADP. ATP + AMP <=> 2 ADP (R00127, EC 2.7.4.3). Catalysed by adenylate kinase: CK934_05365.
(4) ADP <=> ATP. ATP + NDP <=> ADP + Nucleoside triphosphate (R00331, EC 2.7.4.6). Catalysed by nucleoside-diphosphate kinase: CK934_18610.

## Guanine ribonucleotide degradation, GMP => Urate (module M00959, partly present)
(1) GMP => Guanosine. GMP + H2O <=> Guanosine + Orthophosphate (R01227, EC 3.1.3.5). Catalysed by 5'-nucleotidase: CK934_02435; 5'/3'-nucleotidase: CK934_00310.
(2) Guanosine <=> Guanine. Guanosine + Orthophosphate <=> Guanine + alpha-D-Ribose 1-phosphate (R02147, EC 2.4.2.1). Catalysed by purine-nucleoside phosphorylase: CK934_01555, CK934_27475.
(3) Guanine => Xanthine. Guanine + H2O <=> Xanthine + Ammonia (R01676, EC 3.5.4.3). Catalysed by guanine deaminase: CK934_23050.
(4) Xanthine => Urate. Reaction R02103 or R02107. No gene is listed for this step.

## Further reactions
- AMP => Adenine. AMP + H2O <=> Adenine + D-Ribose 5-phosphate (R00182, EC 3.2.2.4). Catalysed by AMP nucleosidase: CK934_09390.
- Adenine => Hypoxanthine. Adenine + H2O <=> Hypoxanthine + Ammonia (R01244, EC 3.5.4.2). Catalysed by adenine deaminase: ade (CK934_07345).
- Hypoxanthine => IMP. IMP + Diphosphate <=> Hypoxanthine + 5-Phospho-alpha-D-ribose 1-diphosphate (R01132, EC 2.4.2.8). Catalysed by hypoxanthine phosphoribosyltransferase: hpt (CK934_28695).
- dGMP => Deoxyguanosine. dGMP + H2O <=> Deoxyguanosine + Orthophosphate (R01968, EC 3.1.3.5). Catalysed by 5'-nucleotidase: CK934_02435; 5'/3'-nucleotidase: CK934_00310.
- Deoxyguanosine <=> Guanine. Deoxyguanosine + Orthophosphate <=> Guanine + 2-Deoxy-D-ribose 1-phosphate (R01969, EC 2.4.2.1). Catalysed by purine-nucleoside phosphorylase: CK934_01555, CK934_27475.
- Guanine => GMP. GMP + Diphosphate <=> Guanine + 5-Phospho-alpha-D-ribose 1-diphosphate (R01229, EC 2.4.2.8). Catalysed by hypoxanthine phosphoribosyltransferase: hpt.
- dGMP <=> dGDP. ATP + dGMP <=> ADP + dGDP (R02090, EC 2.7.4.8). Catalysed by guanylate kinase: CK934_06315.
- Uracil => UMP. UMP + Diphosphate <=> Uracil + 5-Phospho-alpha-D-ribose 1-diphosphate (R00966, EC 2.4.2.9). Catalysed by uracil phosphoribosyltransferase: CK934_07330; pyrimidine operon attenuation protein / uracil phosphoribosyltransferase: CK934_14340.
- UMP => Uridine. UMP + H2O <=> Uridine + Orthophosphate (R00963, EC 3.1.3.5). Catalysed by 5'-nucleotidase: CK934_02435; 5'/3'-nucleotidase: CK934_00310.
- Uridine <=> Uracil. Uridine + Orthophosphate <=> Uracil + alpha-D-Ribose 1-phosphate (R01876, EC 2.4.2.3). Catalysed by uridine phosphorylase: CK934_16550.
- CMP => Cytidine. CMP + H2O <=> Cytidine + Orthophosphate (R00511, EC 3.1.3.5). Catalysed by 5'-nucleotidase: CK934_02435; 5'/3'-nucleotidase: CK934_00310.
- CMP <=> CDP. ATP + CMP <=> ADP + CDP (R00512, EC 2.7.4.25). Catalysed by CMP/dCMP kinase: CK934_27720.
- Cytidine => Uridine. Cytidine + H2O <=> Uridine + Ammonia (R01878, EC 3.5.4.5). Catalysed by cytidine deaminase: CK934_12740.
- dUMP => Deoxyuridine. dUMP + H2O <=> Deoxyuridine + Orthophosphate (R02102, EC 3.1.3.5). Catalysed by 5'-nucleotidase: CK934_02435; 5'/3'-nucleotidase: CK934_00310.
- Deoxyuridine => dUMP. ATP + Deoxyuridine <=> ADP + dUMP (R02099, EC 2.7.1.21). Catalysed by thymidine kinase: CK934_09350.
- dCMP => Deoxycytidine. dCMP + H2O <=> Deoxycytidine + Orthophosphate (R01664, EC 3.1.3.5). Catalysed by 5'-nucleotidase: CK934_02435; 5'/3'-nucleotidase: CK934_00310.
- Deoxycytidine => dCMP. ATP + Deoxycytidine <=> ADP + dCMP (R01666, EC 2.7.1.74). Catalysed by deoxyadenosine/deoxycytidine kinase: CK934_28470.
- dCMP <=> dCDP. ATP + dCMP <=> ADP + dCDP (R01665, EC 2.7.4.25). Catalysed by CMP/dCMP kinase: CK934_27720.
- Deoxycytidine => Deoxyuridine. Deoxycytidine + H2O <=> Deoxyuridine + Ammonia (R02485, EC 3.5.4.5). Catalysed by cytidine deaminase: CK934_12740.
- dCTP => dUTP. dCTP + H2O <=> dUTP + Ammonia (R02325, EC 3.5.4.13). Catalysed by dCTP deaminase: CK934_25285.
- dTMP => Thymidine. dTMP + H2O <=> Thymidine + Orthophosphate (R01569, EC 3.1.3.5). Catalysed by 5'-nucleotidase: CK934_02435; 5'/3'-nucleotidase: CK934_00310.
- Thymidine => dTMP. ATP + Thymidine <=> ADP + dTMP (R01567, EC 2.7.1.21). Catalysed by thymidine kinase: CK934_09350.
- dTTP => dTMP. dTTP + H2O <=> dTMP + Diphosphate (R11323, EC 3.6.1.-). Catalysed by nucleoside triphosphate pyrophosphatase: maf (CK934_11705).
- Adenosine <=> Adenine. Adenosine + Orthophosphate <=> Adenine + alpha-D-Ribose 1-phosphate (R01561, EC 2.4.2.1). Catalysed by purine-nucleoside phosphorylase: CK934_01555, CK934_27475.
- Xanthine => Xanthosine 5'-phosphate. Xanthosine 5'-phosphate + Diphosphate <=> Xanthine + 5-Phospho-alpha-D-ribose 1-diphosphate (R02142, EC 2.4.2.8). Catalysed by hypoxanthine phosphoribosyltransferase: hpt.
- Xanthosine 5'-phosphate => Xanthosine. Xanthosine 5'-phosphate + H2O <=> Xanthosine + Orthophosphate (R02719, EC 3.1.3.5). Catalysed by 5'-nucleotidase: CK934_02435; 5'/3'-nucleotidase: CK934_00310.
- Xanthosine <=> Xanthine. Xanthosine + Orthophosphate <=> Xanthine + alpha-D-Ribose 1-phosphate (R02297, EC 2.4.2.1). Catalysed by purine-nucleoside phosphorylase: CK934_01555, CK934_27475.
- UTP => UMP. UTP + H2O <=> UMP + Diphosphate (R00662, EC 3.6.1.-). Catalysed by nucleoside triphosphate pyrophosphatase: maf.
- CTP => CMP. CTP + H2O <=> CMP + Diphosphate (R00515, EC 3.6.1.-). Catalysed by nucleoside triphosphate pyrophosphatase: maf.
- dIDP <=> dITP. ATP + dIDP <=> ADP + dITP (R03530, EC 2.7.4.6). Catalysed by nucleoside-diphosphate kinase: CK934_18610.
- 2'-Deoxyinosine 5'-phosphate => Deoxyinosine. 2'-Deoxyinosine 5'-phosphate + H2O <=> Deoxyinosine + Orthophosphate (R12958, EC 3.1.3.5). Catalysed by 5'-nucleotidase: CK934_02435; 5'/3'-nucleotidase: CK934_00310.
- Deoxyinosine <=> Hypoxanthine. Deoxyinosine + Orthophosphate <=> Hypoxanthine + 2-Deoxy-D-ribose 1-phosphate (R02748, EC 2.4.2.1). Catalysed by purine-nucleoside phosphorylase: CK934_01555, CK934_27475.
- IDP <=> ITP. ATP + IDP <=> ADP + ITP (R00722, EC 2.7.4.6). Catalysed by nucleoside-diphosphate kinase: CK934_18610.
- dAMP <=> dADP. ATP + dAMP <=> ADP + dADP (R01547, EC 2.7.4.3). Catalysed by adenylate kinase: CK934_05365.
- dAMP => Deoxyadenosine. dAMP + H2O <=> Deoxyadenosine + Orthophosphate (R02088, EC 3.1.3.5). Catalysed by 5'-nucleotidase: CK934_02435; 5'/3'-nucleotidase: CK934_00310.
- Deoxyadenosine => dAMP. ATP + Deoxyadenosine <=> ADP + dAMP (R02089, EC 2.7.1.76). Catalysed by deoxyadenosine/deoxycytidine kinase: CK934_28470.
- Deoxyadenosine => Deoxyinosine. Deoxyadenosine + H2O <=> Deoxyinosine + Ammonia (R02556, EC 3.5.4.4). Catalysed by adenosine deaminase: CK934_15685.
- Deoxyadenosine <=> Adenine. Deoxyadenosine + Orthophosphate <=> Adenine + 2-Deoxy-D-ribose 1-phosphate (R02557, EC 2.4.2.1). Catalysed by purine-nucleoside phosphorylase: CK934_01555, CK934_27475.

## Modules complete in this genome
- Guanine ribonucleotide biosynthesis, IMP => GDP,GTP (M00050)
- Pyrimidine ribonucleotide biosynthesis, UMP => UDP/UTP,CDP/CTP (M00052)
- Deoxyribonucleotide biosynthesis, ADP/GDP/CDP/UDP => dATP/dGTP/dCTP/dUTP (M00053)
